A KEGG organism pathway
Organism: Limosilactobacillus portuensis (Prokaryotes > Bacteria > Bacilli > Limosilactobacillus) (part 3 of 3)
Projected from a reference pathway through KEGG orthologs, so not all of it need apply to this organism.

Further reactions:
CDP <=> CMP. ATP + CMP <=> ADP + CDP (R00512, EC 2.7.4.25). Catalysed by CMP/dCMP kinase: cmk (PRK60_04145).
dUDP <=> dUMP. ATP + dUMP <=> ADP + dUDP (R02098, EC 2.7.4.9). Catalysed by dTMP kinase: tmk.
dUMP <=> dCMP. dCMP + H2O <=> dUMP + Ammonia (R01663, EC 3.5.4.12). Catalysed by dCMP deaminase: PRK60_05470.
dUTP <=> UTP. UTP + Formate <=> dUTP + CO2 + H2O (R11635, EC 1.1.98.6). Catalysed by ribonucleoside-triphosphate reductase (formate): nrdD.
CTP <=> dCTP. CTP + Formate <=> dCTP + CO2 + H2O (R11636, EC 1.1.98.6). Catalysed by ribonucleoside-triphosphate reductase (formate): nrdD.
L-Serine <=> 5,10-Methylenetetrahydromethanopterin. L-Serine + 5,6,7,8-Tetrahydromethanopterin <=> 5,10-Methylenetetrahydromethanopterin + Glycine + H2O (R09099, EC 2.1.2.1). Catalysed by glycine hydroxymethyltransferase: PRK60_00915.
Uroporphyrinogen I <=> Coproporphyrinogen I. Uroporphyrinogen I <=> Coproporphyrinogen I + 4 CO2 (R04972, EC 4.1.1.37). Catalysed by uroporphyrinogen decarboxylase: PRK60_05050.
Hydroxyproline <=> L-1-Pyrroline-3-hydroxy-5-carboxylate. Hydroxyproline + NAD+ <=> L-1-Pyrroline-3-hydroxy-5-carboxylate + NADH + H+ (R03291, EC 1.5.1.2). Catalysed by pyrroline-5-carboxylate reductase: proC.
Hydroxyproline <=> L-1-Pyrroline-3-hydroxy-5-carboxylate. Hydroxyproline + NADP+ <=> L-1-Pyrroline-3-hydroxy-5-carboxylate + NADPH + H+ (R03293, EC 1.5.1.2). Catalysed by pyrroline-5-carboxylate reductase: proC.
alpha-D-Ribose 1-phosphate <=> D-Ribose 5-phosphate (R01057, EC 5.4.2.2, 5.4.2.7). Catalysed by phosphoglucomutase: PRK60_07055; phosphopentomutase: PRK60_00040.
UMP <=> Uracil. UMP + Diphosphate <=> Uracil + 5-Phospho-alpha-D-ribose 1-diphosphate (R00966, EC 2.4.2.9). Catalysed by uracil phosphoribosyltransferase: upp (PRK60_06705); pyrimidine operon attenuation protein / uracil phosphoribosyltransferase: pyrR (PRK60_09565).
Thiamin diphosphate <=> Thiamin monophosphate. Thiamin diphosphate + H2O <=> Thiamin monophosphate + Orthophosphate (R00615, EC 3.6.1.-). Catalysed by ribosome biogenesis GTPase / thiamine phosphate phosphatase: rsgA.
Thiamin diphosphate <=> Thiamin triphosphate. Thiamin diphosphate + ADP <=> Thiamin triphosphate + AMP (R11319, EC 2.7.4.3). Catalysed by adenylate kinase: PRK60_01545.
Inositol 1-phosphate <=> myo-Inositol. Inositol 1-phosphate + H2O <=> myo-Inositol + Orthophosphate (R01185, EC 3.1.3.25). Catalysed by myo-inositol-1(or 4)-monophosphatase: PRK60_05510.
Menaquinone <=> Menaquinol. Menaquinone + H+ + NADH <=> Menaquinol + NAD+ (R02964, EC 1.6.5.2). Catalysed by NAD(P)H dehydrogenase (quinone): PRK60_03910.
2-Polyprenyl-6-methoxy-1,4-benzoquinone <=> 2-Polyprenyl-3-methyl-6-methoxy-1,4-benzoquinone. 2-Polyprenyl-6-methoxy-1,4-benzoquinone + S-Adenosyl-L-methionine <=> 2-Polyprenyl-3-methyl-6-methoxy-1,4-benzoquinone + S-Adenosyl-L-homocysteine (R08774). Catalysed by demethylmenaquinone methyltransferase / 2-methoxy-6-polyprenyl-1,4-benzoquinol methylase: ubiE.
Links Ubiquinol and Ubiquinone. 2 Ubiquinol + Oxygen + 4 H+ <=> 2 Ubiquinone + 2 H2O + 4 H+ (R11325, EC 7.1.1.7). Catalysed by cytochrome bd ubiquinol oxidase subunit I: PRK60_06195; cytochrome bd ubiquinol oxidase subunit II: cydB (PRK60_06190).
UDP-N-acetylmuramoyl-L-alanyl-gamma-D-glutamyl-meso-2,6-diaminopimelate <=> UDP-N-acetylmuramoyl-L-alanyl-D-glutamyl-6-carboxy-L-lysyl-D-alanyl-D-alanine. ATP + UDP-N-acetylmuramoyl-L-alanyl-gamma-D-glutamyl-meso-2,6-diaminopimelate + D-Alanyl-D-alanine <=> ADP + Orthophosphate + UDP-N-acetylmuramoyl-L-alanyl-D-glutamyl-6-carboxy-L-lysyl-D-alanyl-D-alanine (R04617, EC 6.3.2.10). Catalysed by UDP-N-acetylmuramoyl-tripeptide--D-alanyl-D-alanine ligase: PRK60_08155.
UDP-N-acetylmuramoyl-L-alanyl-D-glutamyl-6-carboxy-L-lysyl-D-alanyl-D-alanine <=> Undecaprenyl-diphospho-N-acetylmuramoyl-L-alanyl-D-glutamyl-meso-2,6-diaminopimeloyl-D-alanyl-D-alanine. UDP-N-acetylmuramoyl-L-alanyl-D-glutamyl-6-carboxy-L-lysyl-D-alanyl-D-alanine + di-trans,poly-cis-Undecaprenyl phosphate <=> UMP + Undecaprenyl-diphospho-N-acetylmuramoyl-L-alanyl-D-glutamyl-meso-2,6-diaminopimeloyl-D-alanyl-D-alanine (R05630, EC 2.7.8.13). Catalysed by phospho-N-acetylmuramoyl-pentapeptide-transferase: mraY (PRK60_05685).
Undecaprenyl-diphospho-N-acetylmuramoyl-L-alanyl-D-glutamyl-meso-2,6-diaminopimeloyl-D-alanyl-D-alanine <=> Undecaprenyl-diphospho-N-acetylmuramoyl-(N-acetylglucosamine)-L-alanyl-D-glutamyl-meso-2,6-diaminopimeloyl-D-alanyl-D-alanine. Undecaprenyl-diphospho-N-acetylmuramoyl-L-alanyl-D-glutamyl-meso-2,6-diaminopimeloyl-D-alanyl-D-alanine + UDP-N-acetyl-alpha-D-glucosamine <=> Undecaprenyl-diphospho-N-acetylmuramoyl-(N-acetylglucosamine)-L-alanyl-D-glutamyl-meso-2,6-diaminopimeloyl-D-alanyl-D-alanine + UDP (R05032, EC 2.4.1.227). Catalysed by UDP-N-acetylglucosamine--N-acetylmuramyl-(pentapeptide) pyrophosphoryl-undecaprenol N-acetylglucosamine transferase: murG (PRK60_05675).
Sucrose <=> D-Glucose 1-phosphate. Sucrose + Orthophosphate <=> D-Fructose + D-Glucose 1-phosphate (R00803, EC 2.4.1.7). Catalysed by sucrose phosphorylase: gtfA (PRK60_01085).
D-Glucarate <=> 5-Dehydro-4-deoxy-D-glucarate. D-Glucarate <=> 5-Dehydro-4-deoxy-D-glucarate + H2O (R02752, EC 4.2.1.40). Catalysed by glucarate dehydratase: PRK60_08955.
D-Glucarate <=> 2-Dehydro-3-deoxy-D-glucarate. D-Glucarate <=> 2-Dehydro-3-deoxy-D-glucarate + H2O (R08056, EC 4.2.1.40). Catalysed by glucarate dehydratase: PRK60_08955.
O-Succinyl-L-homoserine <=> 2-Oxobutanoate. O-Succinyl-L-homoserine + H2O <=> 2-Oxobutanoate + Succinate + Ammonia (R00999, EC 2.5.1.48). Catalysed by cystathionine gamma-synthase: PRK60_08370.
O-Succinyl-L-homoserine <=> L-Homocysteine. O-Succinyl-L-homoserine + Hydrogen sulfide <=> L-Homocysteine + Succinate (R01288, EC 2.5.1.48). Catalysed by cystathionine gamma-synthase: PRK60_08370.
(Indol-3-yl)acetamide <=> Indole-3-acetate. (Indol-3-yl)acetamide + H2O <=> Indole-3-acetate + Ammonia (R03096, EC 3.5.1.4). Catalysed by amidase: PRK60_03930.
Nicotinate D-ribonucleotide <=> Nicotinate. Nicotinate D-ribonucleotide + Diphosphate + ADP + Orthophosphate <=> Nicotinate + 5-Phospho-alpha-D-ribose 1-diphosphate + ATP + H2O + H+ (R01724, EC 6.3.4.21). Catalysed by nicotinate phosphoribosyltransferase: PRK60_07930, PRK60_09885.
NAD+ <=> NADP+. ATP + NAD+ <=> ADP + NADP+ (R00104, EC 2.7.1.23). Catalysed by NAD+ kinase: PRK60_05745.
NAD+ <=> Nicotinamide. NAD+ + Histone N6-acetyl-L-lysine + H2O <=> Nicotinamide + Histone-L-lysine + O-Acetyl-ADP-ribose + H+ (R10633, EC 2.3.1.286). Catalysed by NAD-dependent protein deacetylase/lipoamidase: PRK60_08290.
NAD+ <=> Nicotinamide. NAD+ + Protein N6-acetyl-L-lysine + H2O <=> Nicotinamide + Protein lysine + O-Acetyl-ADP-ribose + H+ (R10634, EC 2.3.1.286). Catalysed by NAD-dependent protein deacetylase/lipoamidase: PRK60_08290.
dGDP <=> dGTP. dGTP + Pyruvate <=> dGDP + Phosphoenolpyruvate (R01858, EC 2.7.1.40). Catalysed by pyruvate kinase: pyk.
dGDP <=> dGMP. ATP + dGMP <=> ADP + dGDP (R02090, EC 2.7.4.8). Catalysed by guanylate kinase: PRK60_00755, gmk.
dCDP <=> dCMP. ATP + dCMP <=> ADP + dCDP (R01665, EC 2.7.4.25). Catalysed by CMP/dCMP kinase: cmk.
L-Alanine <=> D-Alanine (R00401, EC 5.1.1.1). Catalysed by alanine racemase: alr (PRK60_08105).
L-Citrulline <=> L-Arginine. L-Arginine + H2O <=> L-Citrulline + Ammonia (R00552, EC 3.5.3.6). Catalysed by arginine deiminase: arcA (PRK60_06755).
4-Guanidinobutanamide <=> 4-Guanidinobutanoate. 4-Guanidinobutanamide + H2O <=> 4-Guanidinobutanoate + Ammonia (R03180, EC 3.5.1.4). Catalysed by amidase: PRK60_03930.
D-Gluconic acid <=> 6-Phospho-D-gluconate. ATP + D-Gluconic acid <=> ADP + 6-Phospho-D-gluconate (R01737, EC 2.7.1.12). Catalysed by gluconokinase: PRK60_08355.
Thymidine <=> dTMP. ATP + Thymidine <=> ADP + dTMP (R01567, EC 2.7.1.21). Catalysed by thymidine kinase: PRK60_06725.
Biotin <=> Biotinyl-5'-AMP. ATP + Biotin <=> Diphosphate + Biotinyl-5'-AMP (R01074, EC 6.3.4.15). Catalysed by BirA family transcriptional regulator, biotin operon repressor / biotin---[acetyl-CoA-carboxylase] ligase: PRK60_10025.
Biotinyl-5'-AMP <=> Holo-[carboxylase]. Biotinyl-5'-AMP + Apo-[carboxylase] <=> AMP + Holo-[carboxylase] (R05145, EC 6.3.4.15). Catalysed by BirA family transcriptional regulator, biotin operon repressor / biotin---[acetyl-CoA-carboxylase] ligase: PRK60_10025.
Maltose <=> D-Glucose. Maltose + Orthophosphate <=> D-Glucose + beta-D-Glucose 1-phosphate (R01555, EC 2.4.1.8). Catalysed by maltose phosphorylase: PRK60_09470.
Tetrahydrobiopterin <=> 7,8-Dihydrobiopterin. Tetrahydrobiopterin + NADP+ <=> 7,8-Dihydrobiopterin + NADPH + H+ (R11765, EC 1.5.1.3). Catalysed by dihydrofolate reductase: PRK60_04205.
2-Hydroxyhepta-2,4-dienedioate <=> 2,4-Dihydroxyhept-2-enedioate. 2-Hydroxyhepta-2,4-dienedioate + H2O <=> 2,4-Dihydroxyhept-2-enedioate (R06897, EC 4.2.1.-). Catalysed by 2-oxo-hept-3-ene-1,7-dioate hydratase: PRK60_04310.
2-Oxohept-3-enedioate <=> 2,4-Dihydroxyhept-2-enedioate. 2-Oxohept-3-enedioate + H2O <=> 2,4-Dihydroxyhept-2-enedioate (R04132, EC 4.2.1.-). Catalysed by 2-oxo-hept-3-ene-1,7-dioate hydratase: PRK60_04310.
Propanoate <=> Propanoyl phosphate. ATP + Propanoate <=> ADP + Propanoyl phosphate (R01353, EC 2.7.2.1). Catalysed by acetate kinase: PRK60_05920.
myo-Inositol 4-phosphate <=> myo-Inositol. myo-Inositol 4-phosphate + H2O <=> myo-Inositol + Orthophosphate (R01186, EC 3.1.3.25). Catalysed by myo-inositol-1(or 4)-monophosphatase: PRK60_05510.
3,4-Dihydroxymandelaldehyde <=> 3,4-Dihydroxyphenylethyleneglycol. 3,4-Dihydroxyphenylethyleneglycol + NAD+ <=> 3,4-Dihydroxymandelaldehyde + NADH + H+ (R04880, EC 1.1.1.1). Catalysed by acetaldehyde dehydrogenase / alcohol dehydrogenase: adhE; alcohol dehydrogenase, propanol-preferring: PRK60_01135, adhP.
Creatinine <=> N-Methylhydantoin. Creatinine + H2O <=> N-Methylhydantoin + Ammonia (R02922, EC 3.5.4.21). Catalysed by cytosine/creatinine deaminase: codA.
3'-Phosphoadenylyl sulfate <=> Adenylyl sulfate. 3'-Phosphoadenylyl sulfate + H2O <=> Adenylyl sulfate + Orthophosphate (R00508, EC 3.1.3.7). Catalysed by bifunctional oligoribonuclease and PAP phosphatase NrnA: PRK60_06055.
Galactitol <=> Galactitol 1-phosphate. Galactitol + Protein N(pi)-phospho-L-histidine <=> Galactitol 1-phosphate + Protein histidine (R05570, EC 2.7.1.200). Catalysed by galactitol PTS system EIIC component: PRK60_09075.
UDP-L-arabinose <=> UDP-L-arabinofuranose (R09009, EC 5.4.99.9). Catalysed by UDP-galactopyranose mutase: glf.
Lactose <=> alpha-D-Glucose + D-Galactose. Lactose + H2O <=> alpha-D-Glucose + D-Galactose (R01678, EC 3.2.1.23). Catalysed by beta-galactosidase: PRK60_07900, PRK60_07905.
Raffinose <=> Sucrose. Raffinose + H2O <=> D-Galactose + Sucrose (R01103, EC 3.2.1.22). Catalysed by alpha-galactosidase: PRK60_08330.
Melibiose <=> D-Glucose. Melibiose + H2O <=> D-Galactose + D-Glucose (R01101, EC 3.2.1.22). Catalysed by alpha-galactosidase: PRK60_08330.
D-Gal alpha 1->6D-Gal alpha 1->6D-Glucose <=> D-Galactose. D-Gal alpha 1->6D-Gal alpha 1->6D-Glucose + H2O <=> D-Galactose + Melibiose (R05549, EC 3.2.1.22). Catalysed by alpha-galactosidase: PRK60_08330.
Raffinose <=> Stachyose. Stachyose + H2O <=> Raffinose + D-Galactose (R03634, EC 3.2.1.22). Catalysed by alpha-galactosidase: PRK60_08330.
sn-Glycerol 3-phosphate <=> Glycerone phosphate. sn-Glycerol 3-phosphate + NAD+ <=> Glycerone phosphate + NADH + H+ (R00842, EC 1.1.1.94). Catalysed by glycerol-3-phosphate dehydrogenase (NAD(P)+): PRK60_07075.
sn-Glycerol 3-phosphate <=> Glycerone phosphate. sn-Glycerol 3-phosphate + NADP+ <=> Glycerone phosphate + NADPH + H+ (R00844, EC 1.1.1.94). Catalysed by glycerol-3-phosphate dehydrogenase (NAD(P)+): PRK60_07075.
sn-Glycerol 3-phosphate <=> Glycerol. ATP + Glycerol <=> ADP + sn-Glycerol 3-phosphate (R00847, EC 2.7.1.30). Catalysed by glycerol kinase: glpK (PRK60_03820).
sn-Glycerol 3-phosphate <=> 1-Acyl-sn-glycerol 3-phosphate. Acyl phosphate + sn-Glycerol 3-phosphate <=> 1-Acyl-sn-glycerol 3-phosphate + Orthophosphate (R12241, EC 2.3.1.275). Catalysed by acyl phosphate:glycerol-3-phosphate acyltransferase: plsY (PRK60_04270).
1,2-Diacyl-sn-glycerol <=> Phosphatidate. ATP + 1,2-Diacyl-sn-glycerol <=> ADP + Phosphatidate (R02240, EC 2.7.1.107). Catalysed by diacylglycerol kinase (ATP): PRK60_01660.
Diglucosyldiacylglycerol <=> Glycerophosphoglycoglycerolipid. Phosphatidylglycerol + Diglucosyldiacylglycerol <=> 1,2-Diacyl-sn-glycerol + Glycerophosphoglycoglycerolipid (R05081, EC 2.7.8.20). Catalysed by lipoteichoic acid synthase: PRK60_00490, PRK60_00835.
1,2-Diacyl-sn-glycerol <=> 1,2-Diacyl-3-alpha-D-glucosyl-sn-glycerol. UDP-glucose + 1,2-Diacyl-sn-glycerol <=> UDP + 1,2-Diacyl-3-alpha-D-glucosyl-sn-glycerol (R10850, EC 2.4.1.337). Catalysed by 1,2-diacylglycerol 3-alpha-glucosyltransferase: PRK60_02250.
alpha-Kojibiosyldiacylglycerol <=> Glycerophosphoglycoglycerolipid. Phosphatidylglycerol + alpha-Kojibiosyldiacylglycerol <=> 1,2-Diacyl-sn-glycerol + Glycerophosphoglycoglycerolipid (R10849, EC 2.7.8.20). Catalysed by lipoteichoic acid synthase: PRK60_00490, PRK60_00835.
Taurocholate <=> Cholic acid. Taurocholate + H2O <=> Cholic acid + Taurine (R02797, EC 3.5.1.24). Catalysed by choloylglycine hydrolase: bsh (PRK60_04960), bsh (PRK60_07155).
Glycocholate <=> Cholic acid. Glycocholate + H2O <=> Cholic acid + Glycine (R05835, EC 3.5.1.24). Catalysed by choloylglycine hydrolase: bsh.
Lactosylceramide <=> Globotriaosylceramide. H2O + Globotriaosylceramide <=> D-Galactose + Lactosylceramide (R05961, EC 3.2.1.22). Catalysed by alpha-galactosidase: PRK60_08330.
CDP-diacylglycerol <=> Phosphatidylglycerophosphate. CDP-diacylglycerol + sn-Glycerol 3-phosphate <=> CMP + Phosphatidylglycerophosphate (R01801, EC 2.7.8.5). Catalysed by CDP-diacylglycerol---glycerol-3-phosphate 3-phosphatidyltransferase: pgsA (PRK60_06115).
Phosphatidylglycerophosphate <=> Phosphatidylglycerol. Phosphatidylglycerophosphate + H2O <=> Phosphatidylglycerol + Orthophosphate (R02029, EC 3.1.3.27). Catalysed by phosphatidylglycerophosphatase: PRK60_03145.
Cardiolipin <=> Phosphatidylglycerol. 2 Phosphatidylglycerol <=> Cardiolipin + Glycerol (R07390, EC 2.7.8.-). Catalysed by cardiolipin synthase A/B: cls (PRK60_09400), cls (PRK60_09440).
D-Glucose 6-phosphate <=> D-Glucose. ATP + D-Glucose <=> ADP + D-Glucose 6-phosphate (R00299, EC 2.7.1.2). Catalysed by glucokinase: PRK60_03320.
D-Glucose 6-phosphate <=> D-Fructose 6-phosphate (R00771, EC 5.3.1.9). Catalysed by glucose-6-phosphate isomerase: PRK60_06845, PRK60_08460.
Lactosylceramide <=> Glucosylceramide. Lactosylceramide + H2O <=> Glucosylceramide + D-Galactose (R03355, EC 3.2.1.23). Catalysed by beta-galactosidase: PRK60_07900, PRK60_07905.
Cys-Gly <=> Glycine + L-Cysteine. Cys-Gly + H2O <=> L-Cysteine + Glycine (R00899, EC 3.4.11.2). Catalysed by aminopeptidase N: PRK60_04845.
R-S-Cysteinylglycine <=> S-Substituted L-cysteine. R-S-Cysteinylglycine + H2O <=> S-Substituted L-cysteine + Glycine (R04951, EC 3.4.11.2). Catalysed by aminopeptidase N: PRK60_04845.
Glutathione disulfide <=> Glutathione. 2 Glutathione + NADP+ <=> Glutathione disulfide + NADPH + H+ (R00115, EC 1.8.1.7). Catalysed by glutathione reductase (NADPH): PRK60_01095.
Peptide <=> L-Proline. Peptide + H2O <=> L-Proline + Peptide (R00135, EC 3.4.11.5). Catalysed by proline iminopeptidase: PRK60_00680.
L-Asparagine <=> L-Aspartate. ATP + L-Aspartate + Ammonia <=> AMP + Diphosphate + L-Asparagine (R00483, EC 6.3.1.1). Catalysed by aspartate--ammonia ligase: asnA (PRK60_09085).
L-Asparagine <=> L-Aspartate. L-Asparagine + H2O <=> L-Aspartate + Ammonia (R00485, EC 3.5.1.1). Catalysed by L-asparaginase: PRK60_09300.
L-Asparagine <=> L-Aspartate. ATP + L-Aspartate + L-Glutamine + H2O <=> AMP + Diphosphate + L-Asparagine + L-Glutamate (R00578, EC 6.3.5.4). Catalysed by asparagine synthase (glutamine-hydrolysing): asnB (PRK60_09195).
ITP <=> IMP. ITP + H2O <=> IMP + Diphosphate (R00720, EC 3.6.1.66). Catalysed by XTP/dITP diphosphohydrolase: PRK60_02980, PRK60_06000.
ITP <=> IDP. ATP + IDP <=> ADP + ITP (R00722, EC 2.7.4.6). Catalysed by nucleoside-diphosphate kinase: ndk.
Ethanol <=> Acetaldehyde. Ethanol + NAD+ <=> Acetaldehyde + NADH + H+ (R00754, EC 1.1.1.1). Catalysed by acetaldehyde dehydrogenase / alcohol dehydrogenase: adhE; alcohol dehydrogenase, propanol-preferring: PRK60_01135, adhP.
P1,P4-Bis(5'-uridyl) tetraphosphate <=> UTP. P1,P4-Bis(5'-uridyl) tetraphosphate + H2O <=> UTP + UMP (R00969, EC 3.6.1.17). Catalysed by bis(5'-nucleosidyl)-tetraphosphatase: PRK60_00750.
D-Ribose <=> D-Ribose 5-phosphate. ATP + D-Ribose <=> ADP + D-Ribose 5-phosphate (R01051, EC 2.7.1.15). Catalysed by ribokinase: rbsK (PRK60_09120).
ADP-ribose <=> D-Ribose 5-phosphate. ADP-ribose + H2O <=> AMP + D-Ribose 5-phosphate (R01054, EC 3.6.1.13, 3.6.1.-). Catalysed by ADP-ribose diphosphatase: PRK60_05625.
Histamine <=> L-Histidine. L-Histidine <=> Histamine + CO2 (R01167, EC 4.1.1.22). Catalysed by histidine decarboxylase: hdcA (PRK60_00540).
Butanal <=> Butanoyl-CoA. Butanal + CoA + NAD+ <=> Butanoyl-CoA + NADH + H+ (R01172, EC 1.2.1.10). Catalysed by acetaldehyde dehydrogenase / alcohol dehydrogenase: adhE.
P1,P4-Bis(5'-guanosyl) tetraphosphate <=> GTP. P1,P4-Bis(5'-guanosyl) tetraphosphate + H2O <=> GTP + GMP (R01232, EC 3.6.1.17). Catalysed by bis(5'-nucleosidyl)-tetraphosphatase: PRK60_00750.
O-Acetyl-L-homoserine <=> L-Homocysteine. O-Acetyl-L-homoserine + Hydrogen sulfide <=> L-Homocysteine + Acetate (R01287, EC 2.5.1.49). Catalysed by O-acetylhomoserine (thiol)-lyase: PRK60_00125.
Acyl-[acyl-carrier protein] <=> trans-2,3-Dehydroacyl-[acyl-carrier protein]. Acyl-[acyl-carrier protein] + NADP+ <=> trans-2,3-Dehydroacyl-[acyl-carrier protein] + NADPH + H+ (R01404, EC 1.3.1.10). Catalysed by enoyl-[acyl-carrier protein] reductase I: fabI.
5-Methylcytosine <=> Thymine. 5-Methylcytosine + H2O <=> Thymine + Ammonia (R01411, EC 3.5.4.1). Catalysed by cytosine/creatinine deaminase: codA.
O-Acetyl-L-homoserine <=> L-Homoserine. Acetyl-CoA + L-Homoserine <=> CoA + O-Acetyl-L-homoserine (R01776, EC 2.3.1.31). Catalysed by homoserine O-succinyltransferase/O-acetyltransferase: PRK60_00130.
O-Acetyl-L-homoserine <=> L-Homocysteine. O-Acetyl-L-homoserine + Thiosulfate + Thioredoxin + H+ <=> L-Homocysteine + Sulfite + Thioredoxin disulfide + Acetate (R02026). Catalysed by cystathionine gamma-synthase: PRK60_08370; O-acetylhomoserine (thiol)-lyase: PRK60_00125.
Nicotinamide D-ribonucleotide <=> NAD+. ATP + Nicotinamide D-ribonucleotide <=> Diphosphate + NAD+ (R00137, EC 2.7.7.18). Catalysed by nicotinate-nucleotide adenylyltransferase: PRK60_03160.
Propane-1-ol <=> Propanal. Propane-1-ol + NAD+ <=> Propanal + NADH + H+ (R02377, EC 1.1.1.202). Catalysed by 1,3-propanediol dehydrogenase: PRK60_09385.
Deoxyuridine <=> dUMP. ATP + Deoxyuridine <=> ADP + dUMP (R02099, EC 2.7.1.21). Catalysed by thymidine kinase: PRK60_06725.
(R)-S-Lactoylglutathione <=> Methylglyoxal. (R)-S-Lactoylglutathione <=> Glutathione + Methylglyoxal (R02530, EC 4.4.1.5). Catalysed by lactoylglutathione lyase: PRK60_08450.
beta-D-Fructose 6-phosphate <=> alpha-D-Glucose 6-phosphate. alpha-D-Glucose 6-phosphate <=> beta-D-Fructose 6-phosphate (R02740, EC 5.3.1.9). Catalysed by glucose-6-phosphate isomerase: PRK60_06845, PRK60_08460.
2-Deoxy-D-ribose 1-phosphate <=> 2-Deoxy-D-ribose 5-phosphate (R02749, EC 5.4.2.7). Catalysed by phosphopentomutase: PRK60_00040.
2-Deoxy-D-ribose 5-phosphate <=> D-Glyceraldehyde 3-phosphate. 2-Deoxy-D-ribose 5-phosphate <=> D-Glyceraldehyde 3-phosphate + Acetaldehyde (R01066, EC 4.1.2.4). Catalysed by deoxyribose-phosphate aldolase: deoC (PRK60_00035).
2-Deoxy-D-ribose 5-phosphate <=> Deoxyribose. 2-Deoxy-D-ribose 5-phosphate + ADP <=> Deoxyribose + ATP (R02750, EC 2.7.1.15). Catalysed by ribokinase: rbsK.
3-Oxoacyl-[acyl-carrier protein] <=> (3R)-3-Hydroxyacyl-[acyl-carrier protein]. (3R)-3-Hydroxyacyl-[acyl-carrier protein] + NADP+ <=> 3-Oxoacyl-[acyl-carrier protein] + NADPH + H+ (R02767, EC 1.1.1.100). Catalysed by 3-oxoacyl-[acyl-carrier protein] reductase: PRK60_09985.
(3R)-3-Hydroxyacyl-[acyl-carrier protein] <=> trans-2,3-Dehydroacyl-[acyl-carrier protein]. (3R)-3-Hydroxyacyl-[acyl-carrier protein] <=> trans-2,3-Dehydroacyl-[acyl-carrier protein] + H2O (R10208, EC 4.2.1.59). Catalysed by 3-hydroxyacyl-[acyl-carrier-protein] dehydratase: fabZ.
UDP-N-acetylmuramoyl-L-alanine <=> UDP-N-acetylmuramoyl-L-alanyl-D-glutamate. ATP + UDP-N-acetylmuramoyl-L-alanine + D-Glutamate <=> ADP + Orthophosphate + UDP-N-acetylmuramoyl-L-alanyl-D-glutamate (R02783, EC 6.3.2.9). Catalysed by UDP-N-acetylmuramoylalanine--D-glutamate ligase: murD (PRK60_05680).
UDP-N-acetylmuramoyl-L-alanyl-D-glutamate <=> UDP-N-acetylmuramoyl-L-alanyl-gamma-D-glutamyl-L-lysine. ATP + UDP-N-acetylmuramoyl-L-alanyl-D-glutamate + L-Lysine <=> ADP + Orthophosphate + UDP-N-acetylmuramoyl-L-alanyl-gamma-D-glutamyl-L-lysine (R02786, EC 6.3.2.7). Catalysed by UDP-N-acetylmuramoyl-L-alanyl-D-glutamate-L-lysine ligase: murE (PRK60_09190).
UDP-N-acetylmuramoyl-L-alanyl-gamma-D-glutamyl-L-lysine <=> UDPMurNAc(oyl-L-Ala-D-gamma-Glu-L-Lys-D-Ala-D-Ala). ATP + UDP-N-acetylmuramoyl-L-alanyl-gamma-D-glutamyl-L-lysine + D-Alanyl-D-alanine <=> ADP + Orthophosphate + UDPMurNAc(oyl-L-Ala-D-gamma-Glu-L-Lys-D-Ala-D-Ala) (R04573, EC 6.3.2.10). Catalysed by UDP-N-acetylmuramoyl-tripeptide--D-alanyl-D-alanine ligase: PRK60_08155.
UDPMurNAc(oyl-L-Ala-D-gamma-Glu-L-Lys-D-Ala-D-Ala) <=> MurAc(oyl-L-Ala-D-gamma-Glu-L-Lys-D-Ala-D-Ala)-diphospho-undecaprenol. UDPMurNAc(oyl-L-Ala-D-gamma-Glu-L-Lys-D-Ala-D-Ala) + di-trans,poly-cis-Undecaprenyl phosphate <=> UMP + MurAc(oyl-L-Ala-D-gamma-Glu-L-Lys-D-Ala-D-Ala)-diphospho-undecaprenol (R05629, EC 2.7.8.13). Catalysed by phospho-N-acetylmuramoyl-pentapeptide-transferase: mraY.
MurAc(oyl-L-Ala-D-gamma-Glu-L-Lys-D-Ala-D-Ala)-diphospho-undecaprenol <=> Undecaprenyl-diphospho-N-acetylmuramoyl-(N-acetylglucosamine)-L-alanyl-gamma-D-glutamyl-L-lysyl-D-alanyl-D-alanine. MurAc(oyl-L-Ala-D-gamma-Glu-L-Lys-D-Ala-D-Ala)-diphospho-undecaprenol + UDP-N-acetyl-alpha-D-glucosamine <=> Undecaprenyl-diphospho-N-acetylmuramoyl-(N-acetylglucosamine)-L-alanyl-gamma-D-glutamyl-L-lysyl-D-alanyl-D-alanine + UDP (R05662, EC 2.4.1.227). Catalysed by UDP-N-acetylglucosamine--N-acetylmuramyl-(pentapeptide) pyrophosphoryl-undecaprenol N-acetylglucosamine transferase: murG.
Undecaprenyl-diphospho-N-acetylmuramoyl-(N-acetylglucosamine)-L-alanyl-gamma-D-glutamyl-L-lysyl-D-alanyl-D-alanine <=> Undecaprenyl-diphospho-N-acetylmuramoyl-(N-acetylglucosamine)-L-alanyl-D-isoglutaminyl-L-lysyl-D-alanyl-D-alanine. ATP + Undecaprenyl-diphospho-N-acetylmuramoyl-(N-acetylglucosamine)-L-alanyl-gamma-D-glutamyl-L-lysyl-D-alanyl-D-alanine + Ammonia <=> ADP + Orthophosphate + Undecaprenyl-diphospho-N-acetylmuramoyl-(N-acetylglucosamine)-L-alanyl-D-isoglutaminyl-L-lysyl-D-alanyl-D-alanine (R05030, EC 6.3.5.13). Catalysed by lipid II isoglutaminyl synthase (glutamine-hydrolysing): PRK60_06735; lipid II isoglutaminyl synthase (glutamine-hydrolysing): PRK60_06730.
P1,P4-Bis(5'-xanthosyl) tetraphosphate <=> XTP. P1,P4-Bis(5'-xanthosyl) tetraphosphate + H2O <=> XTP + Xanthosine 5'-phosphate (R02805, EC 3.6.1.17). Catalysed by bis(5'-nucleosidyl)-tetraphosphatase: PRK60_00750.
XTP <=> Xanthosine 5'-phosphate. XTP + H2O <=> Xanthosine 5'-phosphate + Diphosphate (R02720, EC 3.6.1.66). Catalysed by XTP/dITP diphosphohydrolase: PRK60_02980, PRK60_06000.
Pantetheine <=> Pantetheine 4'-phosphate. ATP + Pantetheine <=> ADP + Pantetheine 4'-phosphate (R02971, EC 2.7.1.33). Catalysed by type I pantothenate kinase: coaA.
3-Mercaptolactate <=> Mercaptopyruvate. 3-Mercaptolactate + NAD+ <=> Mercaptopyruvate + NADH + H+ (R03104, EC 1.1.1.27). Catalysed by L-lactate dehydrogenase: PRK60_01895, PRK60_03000, PRK60_05025, PRK60_05100, PRK60_09130.
UDP-N-acetylmuramoyl-L-alanine <=> UDP-N-acetylmuramate. ATP + UDP-N-acetylmuramate + L-Alanine <=> ADP + Orthophosphate + UDP-N-acetylmuramoyl-L-alanine (R03193, EC 6.3.2.8). Catalysed by UDP-N-acetylmuramate--alanine ligase: murC (PRK60_03085).
O-Acetyl-L-homoserine <=> L-Cystathionine. O-Acetyl-L-homoserine + L-Cysteine <=> L-Cystathionine + Acetate (R03217, EC 2.5.1.48). Catalysed by cystathionine gamma-synthase: PRK60_08370.
2-Carboxy-2,5-dihydro-5-oxofuran-2-acetate <=> 2-Oxo-2,3-dihydrofuran-5-acetate. 2-Carboxy-2,5-dihydro-5-oxofuran-2-acetate <=> 2-Oxo-2,3-dihydrofuran-5-acetate + CO2 (R03470, EC 4.1.1.44). Catalysed by 4-carboxymuconolactone decarboxylase: PRK60_04505.
Carbamate <=> Carbamoyl phosphate. ATP + Carbamate <=> ADP + Carbamoyl phosphate (R01395, EC 2.7.2.2, 6.3.5.5). Catalysed by carbamate kinase: arcC; carbamoyl-phosphate synthase large subunit: PRK60_04815; carbamoyl-phosphate synthase small subunit: PRK60_04820.
L-Selenocysteine <=> L-Alanine + Hydrogen selenide. L-Selenocysteine + Reduced acceptor <=> Hydrogen selenide + L-Alanine + Acceptor (R03599, EC 4.4.1.16). Catalysed by cysteine desulfurase / selenocysteine lyase: PRK60_02380.
Phylloquinone <=> Phylloquinol. Phylloquinone + NADH + H+ <=> Phylloquinol + NAD+ (R03816, EC 1.6.5.2). Catalysed by NAD(P)H dehydrogenase (quinone): PRK60_03910.
Glutaminyl-tRNA <=> L-Glutamyl-tRNA(Gln). Glutaminyl-tRNA + L-Glutamate + Orthophosphate + ADP <=> L-Glutamyl-tRNA(Gln) + L-Glutamine + ATP + H2O (R03905, EC 6.3.5.7). Catalysed by aspartyl-tRNA(Asn)/glutamyl-tRNA(Gln) amidotransferase subunit A: gatA (PRK60_01650); aspartyl-tRNA(Asn)/glutamyl-tRNA(Gln) amidotransferase subunit B: gatB (PRK60_01655); aspartyl-tRNA(Asn)/glutamyl-tRNA(Gln) amidotransferase subunit C: gatC (PRK60_01645).
L-Glutamyl-tRNA(Gln) <=> L-Glutamate. ATP + L-Glutamate + tRNA(Gln) <=> AMP + Diphosphate + L-Glutamyl-tRNA(Gln) (R03651, EC 6.1.1.24). Catalysed by nondiscriminating glutamyl-tRNA synthetase: gltX.
alpha-D-Galactosyl-(1->4)-beta-D-galactosyl-(1->4)-beta-D-glucosyl-(1<->1)-ceramide <=> Lactosylceramide. alpha-D-Galactosyl-(1->4)-beta-D-galactosyl-(1->4)-beta-D-glucosyl-(1<->1)-ceramide + H2O <=> D-Galactose + Lactosylceramide (R03618, EC 3.2.1.22). Catalysed by alpha-galactosidase: PRK60_08330.
L-Selenocysteine <=> L-Selenocystathionine. O-Phosphorylhomoserine + L-Selenocysteine <=> L-Selenocystathionine + Orthophosphate (R04944, EC 2.5.1.48). Catalysed by cystathionine gamma-synthase: PRK60_08370.
L-Selenocystathionine <=> Selenohomocysteine. L-Selenocystathionine + H2O <=> Selenohomocysteine + Ammonia + Pyruvate (R04941, EC 4.4.1.13). Catalysed by cysteine-S-conjugate beta-lyase: PRK60_07885, PRK60_08375; cysteine-S-conjugate beta-lyase: PRK60_09140.
Selenohomocysteine <=> L-Selenomethionine. Selenohomocysteine + 5-Methyltetrahydropteroyltri-L-glutamate <=> L-Selenomethionine + Tetrahydropteroyltri-L-glutamate (R09365, EC 2.1.1.14). Catalysed by 5-methyltetrahydropteroyltriglutamate--homocysteine methyltransferase: metE.
L-Selenomethionine <=> Selenomethionyl-tRNA(Met). ATP + L-Selenomethionine + tRNA(Met) <=> AMP + Diphosphate + Selenomethionyl-tRNA(Met) (R04773, EC 6.1.1.10). Catalysed by methionyl-tRNA synthetase: metG (PRK60_08280).
L-Selenocysteine <=> L-Selenocystathionine. O-Succinyl-L-homoserine + L-Selenocysteine <=> L-Selenocystathionine + Succinate (R04946, EC 2.5.1.48). Catalysed by cystathionine gamma-synthase: PRK60_08370.
trans-3-Chloroallyl aldehyde <=> trans-3-Chloro-2-propene-1-ol. trans-3-Chloro-2-propene-1-ol + NAD+ <=> trans-3-Chloroallyl aldehyde + NADH + H+ (R05233, EC 1.1.1.1). Catalysed by acetaldehyde dehydrogenase / alcohol dehydrogenase: adhE; alcohol dehydrogenase, propanol-preferring: PRK60_01135, adhP.
cis-3-Chloroallyl aldehyde <=> cis-3-Chloro-2-propene-1-ol. cis-3-Chloro-2-propene-1-ol + NAD+ <=> cis-3-Chloroallyl aldehyde + NADH + H+ (R05234, EC 1.1.1.1). Catalysed by acetaldehyde dehydrogenase / alcohol dehydrogenase: adhE; alcohol dehydrogenase, propanol-preferring: PRK60_01135, adhP.
Chloroacetic acid <=> Glycolate. Chloroacetic acid + H2O <=> Glycolate + Hydrochloric acid (R05287, EC 3.8.1.2). Catalysed by 2-haloacid dehalogenase: PRK60_05095.
(R)-Lipoate <=> Lipoyl-AMP. ATP + (R)-Lipoate <=> Diphosphate + Lipoyl-AMP (R07770, EC 6.3.1.20). Catalysed by lipoate---protein ligase: PRK60_00410, PRK60_03860.
(S)-2-Aminobutanoate <=> gamma-L-Glutamyl-L-2-aminobutyrate. ATP + L-Glutamate + (S)-2-Aminobutanoate <=> ADP + Orthophosphate + gamma-L-Glutamyl-L-2-aminobutyrate (R10993, EC 6.3.2.2). Catalysed by glutamate---cysteine ligase: PRK60_01890, PRK60_09485.
(R)-Lipoate <=> Enzyme N6-(lipoyl)lysine. ATP + (R)-Lipoate + [Lipoyl-carrier protein]-L-lysine <=> Protein N6-(lipoyl)lysine + AMP + Diphosphate (R11143, EC 6.3.1.20). Catalysed by lipoate---protein ligase: PRK60_00410, PRK60_03860.
Acyl-[acyl-carrier protein] <=> Acyl phosphate. Acyl-[acyl-carrier protein] + Orthophosphate <=> Acyl phosphate + Acyl-carrier protein (R12240, EC 2.3.1.274). Catalysed by phosphate acyltransferase: plsX (PRK60_03550).
(R)-Lipoate <=> Lipoylprotein. ATP + (R)-Lipoate + Glycine cleavage system H <=> Lipoylprotein + AMP + Diphosphate (R12433, EC 6.3.1.20). Catalysed by lipoate---protein ligase: PRK60_00410, PRK60_03860.
Dihydrolipoate <=> Dihydrolipoyl-AMP. ATP + Dihydrolipoate <=> Dihydrolipoyl-AMP + Diphosphate (R12434). Catalysed by lipoate---protein ligase: PRK60_00410, PRK60_03860.
Acyl-[acyl-carrier protein] + Malonyl-[acyl-carrier protein] <=> 3-Oxoacyl-[acyl-carrier protein] + CO2 + Acyl-carrier protein (R02768, EC 2.3.1.179). Catalysed by 3-oxoacyl-[acyl-carrier-protein] synthase II: fabF.

Other genes on the map:
atpB (PRK60_06680): F0F1 ATP synthase subunit A [K02108]
atpF (PRK60_06670): F0F1 ATP synthase subunit B [K02109]
atpE (PRK60_06675): F0F1 ATP synthase subunit C [K02110]
atpA (PRK60_06660): F0F1 ATP synthase subunit alpha [K02111; EC 7.1.2.2, 7.2.2.1]
atpD (PRK60_06650): F0F1 ATP synthase subunit beta [K02112; EC 7.1.2.2, 7.2.2.1]
atpH (PRK60_06665): ATP synthase F1 subunit delta [K02113]
PRK60_06645: F0F1 ATP synthase subunit epsilon [K02114]
PRK60_06655: F0F1 ATP synthase subunit gamma [K02115]
PRK60_02065: glycosyltransferase [K02840; EC 2.4.1.-]
PRK60_06175: NAD(P)/FAD-dependent oxidoreductase [K03885; EC 1.6.5.9]
PRK60_03940: PBP1A family penicillin-binding protein [K05366; EC 2.4.99.28, 3.4.16.4]
PRK60_00485: D-alanyl-D-alanine carboxypeptidase [K07258; EC 3.4.16.4]
PRK60_01115: serine hydrolase [K07258; EC 3.4.16.4]
PRK60_05690: penicillin-binding transpeptidase domain-containing protein [K08724]
PRK60_03015: PBP1A family penicillin-binding protein [K12555; EC 2.4.99.28, 3.4.16.4]
PRK60_03295: penicillin-binding protein 2 [K21465]

Name of this pathway: Metabolic pathways - Limosilactobacillus portuensis
KEGG pathway lpor01100

Modules complete in this genome:
C10-C20 isoprenoid biosynthesis, bacteria (M00364)
De novo purine biosynthesis, PRPP + glutamine => IMP (M00048)
Adenine ribonucleotide biosynthesis, IMP => ADP,ATP (M00049)
Guanine ribonucleotide biosynthesis, IMP => GDP,GTP (M00050)
Pyrimidine ribonucleotide biosynthesis, UMP => UDP/UTP,CDP/CTP (M00052)
Deoxyribonucleotide biosynthesis, ADP/GDP/CDP/UDP => dATP/dGTP/dCTP/dUTP (M00053)
C1-unit interconversion, prokaryotes (M00140)
Glycolysis, core module involving three-carbon compounds (M00002)
PRPP biosynthesis, ribose-5P => PRPP (M00005)
Pentose phosphate pathway, oxidative phase, glucose-6P => ribulose-5P (M00006)
Lysine biosynthesis, acetyl-DAP pathway, aspartate => lysine (M00525)
Proline biosynthesis, glutamate => proline (M00015)
Methionine biosynthesis, aspartate => homoserine => methionine (M00017)
Threonine biosynthesis, aspartate => homoserine => threonine (M00018)
Coenzyme A biosynthesis, pantothenate => CoA (M00120)
UDP-Glc biosynthesis, Glc => UDP-Glc (M00549)
Galactose degradation, Leloir pathway, galactose => alpha-D-glucose-1P (M00632)
UDP-Gal biosynthesis, Gal => UDP-Gal (M00554)
F-type ATPase, prokaryotes and chloroplasts (M00157)
Phosphate acetyltransferase-acetate kinase pathway, acetyl-CoA => acetate (M00579)
Fatty acid biosynthesis, initiation (M00082)
Fatty acid biosynthesis, elongation (M00083)
Pyruvate oxidation, pyruvate => acetyl-CoA (M00307)
Arginine biosynthesis, ornithine => arginine (M00844)
Pyrimidine deoxyribonucleotide biosynthesis, UDP => dTTP (M00938)
UDP-GlcNAc biosynthesis, prokaryotes, Fru-6P => UDP-GlcNAc (M00909)
Thiamine salvage pathway, HMP/HET => TMP (M00899)
UDP-MurNAc biosynthesis, Fru-6P => UDP-MurNAc (M00995)
UDP-Galf biosynthesis, UDP-Glc => UDP-Galf (M01004)
